A KEGG organism pathway
Organism: Bibersteinia trehalosi USDA-ARS-USMARC-190 (Prokaryotes > Bacteria > other Gammaproteobacteria > Bibersteinia)
Projected from a reference pathway through KEGG orthologs, so not all of it need apply to this organism.

Reactions
  Benzoyl phosphate => Benzoate. Benzoyl phosphate + H2O <=> Benzoate + Orthophosphate (R01421, EC 3.6.1.7). Catalysed by acylphosphatase: F544_6890.
  Phenol => 4-Hydroxybenzoate. 4-Hydroxybenzoate <=> Phenol + CO2 (R01238, EC 4.1.1.61). Catalysed by flavin prenyltransferase: F544_13800.
  3-Hydroxy-5-oxohexanoate => 3-Hydroxy-5-oxohexanoyl-CoA. 3-Hydroxy-5-oxohexanoate + Acetyl-CoA <=> 3-Hydroxy-5-oxohexanoyl-CoA + Acetate (R07832, EC 2.8.3.8). Catalysed by acetate CoA/acetoacetate CoA-transferase alpha subunit: F544_8920; acetate CoA/acetoacetate CoA-transferase beta subunit: F544_8930.

The pathway described above: Aminobenzoate degradation - Bibersteinia trehalosi USDA-ARS-USMARC-190
KEGG pathway btra00627
Class: Metabolism > Xenobiotics biodegradation and metabolism
